Polyamine metabolism in Chlamydomonas reinhardtii
Subsystem of model_merged_ori (HerbertYao/algal-pcFBA), a genome-scale metabolic model of Chlamydomonas reinhardtii. It holds 7 reactions and 9 genes.

reaction | equation | compartment | EC | gene rule | PMID
agmatine deiminase, nucleus | Agmatine [nucleus] + H+ [nucleus] + H2O [nucleus] + 4.2735 enzyme_AGDIn → N-carbamoylputrescine [nucleus] + Ammonium [nucleus] + 4.2735 enzyme_AGDIn_rev | several | 3.5.3.12 | Cre01.g009350 or Cre01.g053300 | -
arginine decarboxylase, mitochondrial | L-Arginine [mitochondria] + H+ [mitochondria] + 4.2735 enzyme_ARDC → Agmatine [mitochondria] + CO2 [mitochondria] + 4.2735 enzyme_ARDC_rev | several | - | Cre02.g105150 | -
agmatine deiminase, mitochondria | Agmatine [mitochondria] + H+ [mitochondria] + H2O [mitochondria] + 4.2735 enzyme_AGDI → N-carbamoylputrescine [mitochondria] + Ammonium [mitochondria] + 4.2735 enzyme_AGDI_rev | several | 3.5.3.12 | Cre01.g009350 or Cre01.g053300 | -
N-carbamoylputrescine amidase | N-carbamoylputrescine [mitochondria] + H+ [mitochondria] + H2O [mitochondria] + 4.2735 enzyme_CMPA → CO2 [mitochondria] + Ammonium [mitochondria] + Putrescine [mitochondria] + 4.2735 enzyme_CMPA_rev | several | 3.5.1.53 | Cre12.g535750 or Cre01.g035300 | -
putrescine:oxygen oxidoreductase | H2O [mitochondria] + O2 [mitochondria] + Putrescine [mitochondria] + 4.2735 enzyme_PTOR ⇌ 4-Aminobutanal [mitochondria] + Hydrogen peroxide [mitochondria] + Ammonium [mitochondria] + 4.2735 enzyme_PTOR_rev | several | 1.4.3.10, 1.4.3.22, 1.4.3.6 | Cre13.g572750 | -
4-Aminobutyraldehyde:NAD+ oxidoreductase | 4-Aminobutanal [mitochondria] + H2O [mitochondria] + NADP+ [mitochondria] + 4.2735 enzyme_ABOR → 4-Aminobutanoate [mitochondria] + 2 H+ [mitochondria] + NADPH [mitochondria] + 4.2735 enzyme_ABOR_rev | several | 1.2.1, 1.2.1.3 | Cre12.g500150 | -
ornithine decarboxylase | H+ [cytosol] + L-Ornithine [cytosol] + 4.2735 enzyme_ORDC → CO2 [cytosol] + Putrescine [cytosol] + 4.2735 enzyme_ORDC_rev | several | - | Cre16.g683371 or Cre03.g159500 | -

Genes: Cre13.g572750, Cre12.g500150, Cre01.g009350, Cre01.g053300, Cre02.g105150, Cre12.g535750, Cre01.g035300, Cre16.g683371, Cre03.g159500